Thiamine metabolism in Legionella pneumophila str. Corby
Subsystem of 400673.7 (emmamglass/PATHGENN), a genome-scale metabolic model of Legionella pneumophila str. Corby. It holds 11 reactions and 11 genes.
The model file names no subsystems; reactions are grouped by the subsystem or pathway that their identifiers have in BiGG, VMH, KEGG or MetaCyc, so a group may be only a fragment of its pathway.
The model names genes by KEGG entries, such as psab:PSAB_16600. These are probably homologs, not this organism's own genes.

- Pyruvate + H+ + Glyceraldehyde3-phosphate => 1-deoxy-D-xylulose5-phosphate + CO2 in the cytosol. 1-Deoxy-D-Xylulose-5-Phosphate Synthase (EC 2.2.1.7), encoded by psab:PSAB_16600.
- Toxopyrimidine + ATP <=> ADP + H+ + 4-Amino-5-phosphomethyl-2-methylpyrimidine in the cytosol. Hydroxymethylpyrimidine Kinase (Phosphorylating) (EC 2.7.1.49), encoded by lpc:LPC_0992.
- 4-Amino-5-phosphomethyl-2-methylpyrimidine + ATP <=> 4-Amino-2-methyl-5-diphosphomethylpyrimidine + ADP in the cytosol. Hydroxymethylpyrimidine Phosphokinase (EC 2.7.4.7), encoded by lpc:LPC_0992.
- 4-Methyl-5--2-phosphoethyl-thiazole + H+ + 4-Amino-2-methyl-5-diphosphomethylpyrimidine <=> PPi + Thiamine phosphate in the cytosol. Tmp-Ppase (EC 2.5.1.3), encoded by lpc:LPC_0992.
- Thiamine phosphate + ATP => TPP + ADP in the cytosol. ATP:thiamin-phosphate phosphotransferase (EC 2.7.4.16), encoded by mpy:Mpsy_2213 or lpu:LPE509_02484.
- H2O + TPP <=> Phosphate + H+ + Thiamine phosphate in the cytosol. Thiamin Diphosphate Phosphohydrolase (EC 3.6.1.15), encoded by lpc:LPC_0387 or psuu:Psuf_007680.
- H2O + Thiamine phosphate => Thiamin + Phosphate + H+ in the cytosol. Rxnqt-4191.D (EC 3.1.3.-, 3.1.3.100, 3.1.3.2), encoded by llm:llmg_1854 or lpc:LPC_0387 or psuu:Psuf_007680.
- ATP + Thiamin <=> AMP + TPP + H+ in the cytosol. Thiamine Pyrophosphokinase (EC 2.7.6.2), encoded by lpc:LPC_1977.
- ADP + Thiamine phosphate => ATP + Thiamin in the cytosol. ATP:thiamine phosphotransferase (EC 2.7.1.89), encoded by mthd:A3224_15630.
- Glycine => Iminoglycine + 2 H+ in the cytosol. glycine oxidase (EC 1.4.3.19), encoded by lpc:LPC_0989.
- 4-Methyl-5--2-hydroxyethyl-thiazole + ATP <=> ADP + H+ + 4-Methyl-5--2-phosphoethyl-thiazole in the cytosol. Hydroxyethylthiazole Kinase (EC 2.7.1.50), encoded by paci:A4V11_09595.